Organism: Salmonella enterica subsp. enterica serovar Agona str. SL483
Category: Metabolic
Propagated by homology from PW000809

Description:
Serine biosynthesis is a major metabolic pathway in E. coli. Its end product, serine, is not only used in protein synthesis, but also as a precursor for the biosynthesis of glycine, cysteine, tryptophan, and phospholipids. In addition, it directly or indirectly serves as a source of one-carbon units for the biosynthesis of various compounds. The biosynthesis of serine starts with 3-phosphoglyceric acid being metabolized by a NAD driven D-3-phosphoglycerate dehydrogenase / α-ketoglutarate reductase resulting in the release of a NADH, a hydrogen ion and a phosphohydroxypyruvic acid. The latter compound then interacts with an L-glutamic acid through a 3-phosphoserine aminotransferase / phosphohydroxythreonine aminotransferase resulting in oxoglutaric acid and DL-D-phosphoserine. The DL-D-phosphoserine can also be imported into the cytoplasm through a phosphonate ABC transporter. The DL-D-phosphoserine is dephosphorylated by interacting with a water molecule through a phosphoserine phosphatase resulting in the release of a phosphate and an L-serine L-serine is then metabolized by being dehydrated through either a L-serine dehydratase 2 or a L-serine dehydratase 1 resulting in the release of a water molecule, a hydrogen ion and a 2-aminoacrylic acid. The latter compound is an isomer of a 2-iminopropanoate which reacts spontaneously with a water molecule and a hydrogen ion resulting in the release of Ammonium and pyruvic acid. Pyruvic acid then interacts with a coenzyme A through a NAD driven pyruvate dehydrogenase complex resulting in the release of a NADH, a carbon dioxide and an acetyl-CoA.

Pathway: Serine Biosynthesis and Metabolism (PW339688)